output_orthofinder_from_UTI89 (PaulineGHG/aucomana): L-ornithine biosynthesis II
Organism: an organism or community that the file does not name
4 reactions and 4 genes.

reaction | equation | compartment | EC | gene rule | PMID
NADP-specific glutamate dehydrogenase | NAD(P)+ + H2O + L-glutamate <=> NAD(P)H + 2-oxoglutarate + ammonium + H+ | cytosol | - | SF1462 | -
Ornithine--oxo-glutarate aminotransferase | L-ornithine + 2-oxoglutarate <=> L-glutamate + L-glutamate-5-semialdehyde | cytosol | - | SF3114 | -
glutamate 5-kinase | L-glutamate + ATP => γ-L-glutamyl 5-phosphate + ADP | cytosol | - | SF0292 | -
gamma-glutamyl phosphate reductase | γ-L-glutamyl 5-phosphate + NADPH + H+ => NADP+ + L-glutamate-5-semialdehyde + phosphate | cytosol | - | SF0293 | -

Genes: SF1462, SF0292, SF0293, SF3114